Model Exported from COBRA Toolbox (emilpaulitz/PCM): Reactions with no subsystem
Organism: Arabidopsis thaliana
76 reactions and 76 genes.

1. glutathione:NAD+ oxidoreductase (R00094), EC 1.8.1.7
   NAD+ + 2 Glutathione <-> NADH + H+, proton + Glutathione disulfide  (chloroplast)
   Genes: GR

2. GTP:pyruvate 2-O-phosphotransferase (R00430), EC 2.7.1.40
   Guanosine diphosphate + Phosphoenolpyruvate + H+, proton -> Pyruvate + Guanosine triphosphate  (chloroplast)
   Genes: (PKp3 [At1g32440] and lcl_NC_015446.3_prot_XP_004247618.1_2046) or (lcl_NC_015446.3_prot_XP_004247618.1_2046 and lcl_NC_015440.3_prot_XP_004234211.1_382)

3. pyruvate:[dihydrolipoyllysine-residue acetyltransferase]-lipoyllysine 2-oxidoreductase (decarboxylating, acceptor-acetylating) (R01699), EC 1.2.4.1
   Pyruvate + H+, proton + (R)-N6-lipoyl-L-lysyl-[protein] -> CO2, carbon dioxide + (R)-N6-(S8-acetyldihydrolipoyl)-L-lysine residue  (chloroplast)
   Genes: LOC101252977 or LOC101256355 or LOC101256654 or LOC101268205 or lcl_NC_015441.3_prot_XP_004236890.1_378 or lcl_NC_015441.3_prot_XP_010319368.1_379 or lcl_NC_015445.3_prot_XP_004244808.1_659 or lcl_NC_015449.3_prot_XP_004251713.1_421 or lcl_NC_015449.3_prot_XP_004251714.1_422

4. formate:NADP+ oxidoreductase (R00134), EC 1.17.1.10
   NADP+ + Formate <-> NADPH + CO2, carbon dioxide  (chloroplast)
   Genes: GRMZM2G085078_T01.CDS or GRMZM2G085078_T02.CDS
   Note: Evidence and GPR from Uniprot or BRENDA

5. 2-Acetolactate pyruvate-lyase (carboxylating) (R03050), EC 2.2.1.6
   ThPP, Thiamine pyrophosphate + 2-Acetolactate <-> Pyruvate + 2-(alpha-Hydroxyethyl)thiamine diphosphate  (chloroplast)
   Genes: LOC101247891 or LOC101254112 or LOC101268696 or lcl_NC_015440.3_prot_XP_004234664.1_889 or lcl_NC_015444.3_prot_XP_010324415.1_2114

6. D-alanine:2-oxoglutarate aminotransferase (R01148), EC 2.6.1.21
   alpha-Ketoglutarate, 2-Oxoglutarate + H+, proton + D-Alanine <-> Pyruvate + D-Glutamate  (chloroplast)
   Genes: ADCL [At5g57850]
   Note: Imported from aragem model, gpr from Uniprot

7. glutamate racemase (R00260), EC 5.1.1.3
   Glutamate + H+, proton <-> D-Glutamate  (chloroplast)
   Genes: A0A9Q0BYR0
   Note: Evidence exists only for production of D-glutamate, so there must be some way to get rid of it

8. (S)-2-Aceto-2-hydroxybutanoate pyruvate-lyase (carboxylating) (R04673), EC 2.2.1.6
   H+, proton + 2-Oxobutanoate + 2-(alpha-Hydroxyethyl)thiamine diphosphate <-> ThPP, Thiamine pyrophosphate + (S)-2-Aceto-2-hydroxybutanoate  (chloroplast)
   Genes: LOC101247891 or LOC101254112 or LOC101268696 or lcl_NC_015440.3_prot_XP_004234664.1_889 or lcl_NC_015444.3_prot_XP_010324415.1_2114

9. CTP:pyruvate 2-O-phosphotransferase (R00572), EC 2.7.1.40
   Phosphoenolpyruvate + H+, proton + CDP -> Pyruvate + Cytidine triphosphate  (chloroplast)
   Genes: (PKp3 [At1g32440] and lcl_NC_015446.3_prot_XP_004247618.1_2046) or (lcl_NC_015446.3_prot_XP_004247618.1_2046 and lcl_NC_015440.3_prot_XP_004234211.1_382)

10. CTP:D-fructose-6-phosphate 1-phosphotransferase (R00767), EC 2.7.1.11
   Cytidine triphosphate + H+, proton + D-Fructose 6-phosphate -> CDP + Fructose 1,6-bisphosphate  (chloroplast)
   Genes: LOC101253771 or LOC101266704

11. UTP:pyruvate 2-O-phosphotransferase (R00659), EC 2.7.1.40
   Uridine diphosphate + Phosphoenolpyruvate + H+, proton -> Pyruvate + Uridine triphosphate  (chloroplast)
   Genes: (PKp3 [At1g32440] and lcl_NC_015446.3_prot_XP_004247618.1_2046) or (lcl_NC_015446.3_prot_XP_004247618.1_2046 and lcl_NC_015440.3_prot_XP_004234211.1_382)

12. UTP:D-fructose-6-phosphate 1-phosphotransferase (R00769), EC 2.7.1.11
   Uridine triphosphate + H+, proton + D-Fructose 6-phosphate -> Uridine diphosphate + Fructose 1,6-bisphosphate  (chloroplast)
   Genes: LOC101253771 or LOC101266704

13. ITP:pyruvate 2-O-phosphotransferase (R00724), EC 2.7.1.40
   Phosphoenolpyruvate + 2 H+, proton + IDP -> Pyruvate + ITP  (chloroplast)
   Genes: (PKp3 [At1g32440] and lcl_NC_015446.3_prot_XP_004247618.1_2046) or (lcl_NC_015446.3_prot_XP_004247618.1_2046 and lcl_NC_015440.3_prot_XP_004234211.1_382)

14. ITP:D-glucose 6-phosphotransferase (R00725), EC 2.7.1.1
   Glucose + ITP -> D-Glucose 6-phosphate + IDP  (chloroplast)
   Genes: HXK4

15. ITP:D-fructose-6-phosphate 1-phosphotransferase (R00770), EC 2.7.1.11
   ITP + D-Fructose 6-phosphate -> IDP + Fructose 1,6-bisphosphate  (chloroplast)
   Genes: LOC101253771 or LOC101266704

16. dATP:pyruvate 2-O-phosphotransferase (R01138), EC 2.7.1.40
   Phosphoenolpyruvate + H+, proton + dADP -> Pyruvate + dATP  (chloroplast)
   Genes: (PKp3 [At1g32440] and lcl_NC_015446.3_prot_XP_004247618.1_2046) or (lcl_NC_015446.3_prot_XP_004247618.1_2046 and lcl_NC_015440.3_prot_XP_004234211.1_382)

17. dATP:D-glucose 6-phosphotransferase (R01139), EC 2.7.1.1
   Glucose + H+, proton + dATP -> D-Glucose 6-phosphate + dADP  (chloroplast)
   Genes: HXK4

18. 5,10-Methenyltetrahydrofolate 5-hydrolase (decyclizing) (R01655), EC 3.5.4.9
   H2O, water + 5,10-Methenyltetrahydrofolate <-> H+, proton + 10-Formyltetrahydrofolate  (chloroplast)
   Genes: LOC101258003

19. beta-D-Glucose 6-phosphate ketol-isomerase (R03321), EC 5.3.1.9
   2 H+, proton + beta-D-glucose 6-phosphate <-> D-Fructose 6-phosphate  (chloroplast)
   Genes: GPI1 or lcl_NC_015441.3_prot_NP_001234583.2_2293

20. L-glutamate:ferredoxin oxidoreductase (deaminating) (R10086), EC 1.4.7.1
   Ammonia + alpha-Ketoglutarate, 2-Oxoglutarate + 2 H+, proton + 2 Reduced ferredoxin -> H2O, water + Glutamate + 2 Oxidized ferredoxin  (chloroplast)
   Genes: LOC101254281 or lcl_NC_015440.3_prot_XP_004234830.1_1203 or lcl_NC_015440.3_prot_XP_004234955.1_1558 or lcl_NC_015440.3_prot_XP_010318008.1_1559 or lcl_NC_015440.3_prot_XP_010318009.1_1560

21. adenosine-3',5'-bisphosphate 3'-phosphohydrolase (R00188), EC 3.1.3.7, 3.1.3.97
   H2O, water + Adenosine 3',5'-bisphosphate -> Orthophosphate + Adenosine 5-monophosphate  (chloroplast)
   Note: Imported from aragem model, gpr from Uniprot

22. AMP,sulfite:thioredoxin-disulfide oxidoreductase (adenosine-5'-phosphosulfate-forming) (R07176), EC 1.8.4.10
   Adenosine 5-monophosphate + 2 H+, proton + Sulfite + Thioredoxin disulfide -> Adenosine 5-phosphosulfate + Thioredoxin  (chloroplast)
   Genes: A0A1S3AZP0
   Note: Evidence and GPR from Uniprot or BRENDA

23. O3-acetyl-L-serine:thiosulfate 2-amino-2-carboxyethyltransferase (reducing, L-cysteine-forming); (R04859), EC 2.5.1.47
   O-Acetyl-L-serine + Thiosulfate + Thioredoxin <-> Acetate + 2 H+, proton + Sulfite + Cysteine + Thioredoxin disulfide  (chloroplast)
   Genes: OASB [At2g43750]

24. tRNA (N6-dimethylallyladenosine):sulfur-donor,S-adenosyl-L-methionine C2-methylthiotransferase (R10645), EC 2.8.4.3
   NADPH + 2 S-Adenosylmethionine + tRNA containing 6-isopentenyladenosine + Sulfur donor <-> NADP+ + Adenosylhomocysteine + L-Methionine + H+, proton + 5'-Deoxyadenosine + 2-Methylthio-N6-dimethylallyladenine in tRNA  (chloroplast)
   Genes: LOC101245311

25. R10646, EC 2.8.4.3
   NADPH + S-Adenosylmethionine + tRNA containing 6-isopentenyladenosine + Sulfur donor <-> NADP+ + L-Methionine + 5'-Deoxyadenosine + 2-Thio-N6-dimethylallyladenine in tRNA  (chloroplast)
   Genes: LOC101245311

26. R10647, EC 2.8.4.3
   S-Adenosylmethionine + 2-Thio-N6-dimethylallyladenine in tRNA <-> Adenosylhomocysteine + H+, proton + 2-Methylthio-N6-dimethylallyladenine in tRNA  (chloroplast)
   Genes: LOC101245311

27. ATP:HCO3- phosphotransferase (R10948), EC 6.3.5.5
   Adenosine 5-triphosphate + 2 H+, proton + Bicarbonate -> Adenosine 5-diphosphate + Carboxyphosphate  (chloroplast)
   Genes: lcl_NC_015443.3_prot_XP_004241264.3_2746

28. ADP-glucose:D-fructose 2-alpha-D-glucosyltransferase (R08676), EC 2.4.1.13
   Adenosine 5-diphosphate + H+, proton + Sucrose <-> ADP-Glucose + D-Fructose  (chloroplast)
   Genes: SUS2 [At5g49190]
   Note: Evidence and GPR from Uniprot or BRENDA

29. ADP:D-ribose-5-phosphate adenylyltransferase (R01052), EC 2.7.7.35
   Adenosine 5-diphosphate + 3 H+, proton + D-Ribose 5-phosphate -> Orthophosphate + ADP-ribose  (chloroplast)
   Genes: unknown gene
   Note: Evidence and GPR from Uniprot or BRENDA

30. R10949, EC 6.3.5.5
   Ammonia + Carboxyphosphate -> Orthophosphate + 3 H+, proton + Carbamate  (chloroplast)
   Genes: lcl_NC_015443.3_prot_XP_004241264.3_2746

31. adomet-dependent methyltransferase (aMetMethTr), EC 2.1.1.-
   S-Adenosylmethionine + Tetrahydropteroyltri-L-glutamate <-> Adenosylhomocysteine + H+, proton + 5-Methyltetrahydropteroyltri-L-glutamate  (chloroplast)
   Note: see doi.org/10.1074/jbc.M313250200

32. dGTP:pyruvate 2-O-phosphotransferase (R01858), EC 2.7.1.40
   Phosphoenolpyruvate + 2 H+, proton + dGDP -> Pyruvate + dGTP  (chloroplast)
   Genes: (PKp3 [At1g32440] and PKP-ALPHA [At3g22960]) or (PKP-ALPHA [At3g22960] and PKP-BETA1 [At5g52920])

33. ATP:adenylylsulfate 3'-phosphotransferase (R04928), EC 2.7.1.25
   Adenosine 5-triphosphate + H+, proton + Adenylyl selenate -> Adenosine 5-diphosphate + 3'-Phosphoadenylyl selenate  (chloroplast)
   Genes: APK [At2g14750] or APK4 [At5g67520] or AKN2 [At4g39940]
   Note: Imported from aragem model, gpr from Uniprot

34. rxn11637 (R04940)
   NADPH + 3'-Phosphoadenylyl selenate -> NADP+ + 5 H+, proton + Selenite + Adenosine 3',5'-bisphosphate  (chloroplast)
   Genes: unknown gene
   Note: Evidence and GPR from Uniprot or BRENDA

35. NADPH:oxidized-thioredoxin oxidoreductase (R02016), EC 1.8.1.9
   NADPH + H+, proton + Thioredoxin disulfide -> NADP+ + Thioredoxin  (chloroplast)
   Genes: NTRC [At2g41680]

36. R12690, EC 2.8.1.2
   [Protein]-S-sulfanyl-L-cysteine + Thioredoxin -> H+, proton + Hydrosulfide + [Protein]-L-cysteine + Thioredoxin disulfide  (chloroplast)
   Note: Evidence and GPR from Uniprot or BRENDA

37. R11227, EC 1.14.15.17
   O2, oxygen + 2 H+, proton + 2 Reduced ferredoxin + Pheophorbide a -> H2O, water + 2 Oxidized ferredoxin + Epoxypheophorbide a  (chloroplast)
   Genes: ACD1 [At3g44880]
   Note: Imported from aragem model, gpr from Uniprot

38. L-histidinol:NAD+ oxidoreductase (R01158), EC 1.1.1.23
   H2O, water + 2 NAD+ + L-histidinol -> 2 NADH + 2 H+, proton + L-Histidine  (chloroplast)
   Genes: HDH [At5g63890]
   Note: Imported from aragem model, gpr from Uniprot

39. ferredoxin:thioredoxin disulfide oxidoreductase (R09502), EC 1.8.7.2
   2 H+, proton + 2 Reduced ferredoxin + Thioredoxin disulfide -> 2 Oxidized ferredoxin + Thioredoxin  (chloroplast)
   Genes: AT2G04700 [At2g04700]

40. magnesium-protoporphyrin-IX 13-monomethyl ester,NADPH:oxygen oxidoreductase (hydroxylating) (R10068), EC 1.14.13.81
   3 NADPH + 3 O2, oxygen + 2 H+, proton + Magnesium protoporphyrin monomethyl ester -> 5 H2O, water + 3 NADP+ + Divinylprotochlorophyllide  (chloroplast)
   Genes: CRD1 [At3g56940]
   Note: Imported from aragem model, gpr from Uniprot

41. rxn03005 (R04326), EC 2.1.2.2
   H2O, water + 5,10-Methenyltetrahydrofolate + 5-phosphoribosylglycineamide -> 2 H+, proton + 5,6,7,8-Tetrahydrofolate + 5-phosphoribosyl-formylglycinamide  (chloroplast)
   Genes: AT1G31220 [At1g31220]
   Note: Imported from aragem model, gpr from Uniprot

42. NADH:quinone oxidoreductase (R07358), EC 1.6.5.2, 1.6.5.9
   NADH + H+, proton + Quinone -> NAD+ + Hydroquinone  (chloroplast)
   Note: Evidence and GPR from Uniprot or BRENDA

43. Alternative NAD(P)H-ubiquinone oxidoreductase (AOX4_quin_h)
   O2, oxygen + 2 Hydroquinone -> 2 H2O, water + 2 Quinone  (chloroplast)
   Genes: IM [At4g22260]

44. sucrose alpha-glucohydrolase (R00802), EC 3.2.1.20, 3.2.1.26, 3.2.1.48
   H2O, water + Sucrose -> alpha-D-Glucose + D-Fructose  (chloroplast)
   Genes: INV-E [At5g22510]
   Note: Imported from aragem model, gpr from Uniprot

45. cyanoglycoside glucohydrolase (R04949), EC 3.2.1.21
   H2O, water + Cyanoglycoside -> Glucose + Cyanohydrin  (chloroplast)
   Genes: Q41761 or P49235
   Note: Imported from aragem model, gpr from Uniprot

46. UDPglucose:(S)-4-hydroxymandelonitrile beta-D-glucosyltransferase (R04948), EC 2.4.1.178, 2.4.1.63, 2.4.1.85
   UDP-Glucose + Cyanohydrin -> Uridine diphosphate + H+, proton + Cyanoglycoside  (chloroplast)
   Note: Imported from aragem model, gpr from Uniprot

47. NADPH:quinone oxidoreductase (R07359), EC 1.6.5.10, 1.6.5.2
   NADPH + H+, proton + Quinone -> NADP+ + Hydroquinone  (chloroplast)
   Note: Evidence and GPR from Uniprot or BRENDA

48. dimethylallyl-diphosphate:isopentenyl-diphosphate dimethylallylcistransferase (R01659), EC 2.5.1.142, 2.5.1.28, 2.5.1.92
   3 H+, proton + [PR0101] Isopentenyl_diphosphate + Dimethylallyl_diphosphate -> Diphosphate, Pyrophosphate + Neryl diphosphate  (chloroplast)
   Genes: C1K5M2
   Note: Evidence and GPR from Uniprot or BRENDA

49. rxn12008 (R05611), EC 2.5.1.-
   Diphosphate, Pyrophosphate + all-trans-Octaprenyl diphosphate -> [PR0101] Isopentenyl_diphosphate + all-trans-Heptaprenyl diphosphate  (chloroplast)
   Genes: GGPS1 [At4g36810] or SPS1 [At1g78510] or AT3G14530 [At3g14530] or AT2G18620 [At2g18620] or AT3G29430 [At3g29430] or GGPS3 [At3g14550] or TH1 [At1g22940] or AT3G14510 [At3g14510] or AT3G32040 [At3g32040]
   Note: Imported from aragem model, gpr from Uniprot

50. (E)-octaprenyl-diphosphate:isopentenyl-diphosphate octaprenyltranstransferase (R07267), EC 2.5.1.-
   [PR0101] Isopentenyl_diphosphate + all-trans-Octaprenyl diphosphate -> Diphosphate, Pyrophosphate + all-trans-Nonaprenyl diphosphate  (chloroplast)
   Genes: GGPS1 [At4g36810] or SPS1 [At1g78510] or AT3G14530 [At3g14530] or AT2G18620 [At2g18620] or AT3G29430 [At3g29430] or GGPS3 [At3g14550] or TH1 [At1g22940] or AT3G14510 [At3g14510] or AT3G32040 [At3g32040]
   Note: Imported from aragem model, gpr from Uniprot

51. R12638, EC 2.5.1.142, 2.5.1.92
   [PR0101] Isopentenyl_diphosphate + Neryl diphosphate <-> Diphosphate, Pyrophosphate + 2-cis,6-cis-Farnesyl diphosphate  (chloroplast)
   Genes: K7WQ45

52. R12639, EC 2.5.1.142
   [PR0101] Isopentenyl_diphosphate + 2-cis,6-cis-Farnesyl diphosphate <-> Diphosphate, Pyrophosphate + Nerylneryl diphosphate  (chloroplast)
   Genes: K7WQ45

53. PPTT (R05613), EC 2.5.1.-
   [PR0101] Isopentenyl_diphosphate + all-trans-Pentaprenyl diphosphate -> Diphosphate, Pyrophosphate + all-trans-Hexaprenyl diphosphate  (chloroplast)
   Genes: GGPS1 [At4g36810] or SPS1 [At1g78510] or AT3G14530 [At3g14530] or AT2G18620 [At2g18620] or AT3G29430 [At3g29430] or GGPS3 [At3g14550] or TH1 [At1g22940] or AT3G14510 [At3g14510] or AT3G32040 [At3g32040]
   Note: Imported from aragem model, gpr from Uniprot

54. trans-hexaprenyltranstransferase (R05612), EC 2.5.1.-
   [PR0101] Isopentenyl_diphosphate + all-trans-Hexaprenyl diphosphate -> Diphosphate, Pyrophosphate + all-trans-Heptaprenyl diphosphate  (chloroplast)
   Genes: GGPS1 [At4g36810] or SPS1 [At1g78510] or AT3G14530 [At3g14530] or AT2G18620 [At2g18620] or AT3G29430 [At3g29430] or GGPS3 [At3g14550] or TH1 [At1g22940] or AT3G14510 [At3g14510] or AT3G32040 [At3g32040]
   Note: Imported from aragem model, gpr from Uniprot

55. (E)-heptaprenyl-diphosphate:isopentenyl-diphosphate heptaprenyltranstransferase (hepta2octaPP_h)
   [PR0101] Isopentenyl_diphosphate + all-trans-Heptaprenyl diphosphate -> Diphosphate, Pyrophosphate + all-trans-Octaprenyl diphosphate  (chloroplast)
   Genes: GGPS1 [At4g36810] or SPS1 [At1g78510] or AT3G14530 [At3g14530] or AT2G18620 [At2g18620] or AT3G29430 [At3g29430] or GGPS3 [At3g14550] or TH1 [At1g22940] or AT3G14510 [At3g14510] or AT3G32040 [At3g32040]

56. L-glutamine:phenylpyruvate aminotransferase (R01375), EC 2.6.1.64
   Glutamine + H+, proton + Phenylpyruvate <-> Phenylalanine + 2-Oxoglutaramate  (chloroplast)
   Genes: unknown gene
   Note: Evidence and GPR from Uniprot or BRENDA

57. FADH2:NAD+ oxidoreductase (R09748), EC 1.5.1.36, 1.5.1.37, 1.5.1.45
   NAD+ + FADH2 <-> NADH + H+, proton + FAD; Flavin adenine dinucleotide  (chloroplast)
   Genes: unknown gene
   Note: Added for modeling purpose. Some way of activating FAD must be present

58. spontaneous NADH damaging; MNXR117736 (NADH_dmg_h)
   H2O, water + NADH + 2 H+, proton -> (6S)-6beta-Hydroxy-1,4,5,6-tetrahydronicotinamide-adenine dinucleotide  (chloroplast)

59. guanosine 3'-diphosphate 5'-triphosphate 5'-phosphohydrolase (R03409), EC 3.6.1.11, 3.6.1.40
   H2O, water + Guanosine 3'-diphosphate 5'-triphosphate <-> Orthophosphate + H+, proton + Guanosine 3',5'-bis(diphosphate)  (chloroplast)
   Note: GPR unknown but connects pppGpp and ppGpp, and for both there is evidence in the chloroplast

60. D-alanine:oxygen oxidoreductase (deaminating) (R05861), EC 1.4.3.19, 1.4.3.3
   H2O, water + O2, oxygen + D-Alanine -> Ammonia + Pyruvate + Hydrogen peroxide  (chloroplast)
   Genes: GRMZM2G025977_T02.CDS or GRMZM2G025977_T03.CDS or GRMZM2G025977_T01.CDS
   Note: Evidence and GPR from Uniprot or BRENDA

61. spontaneous NADPH damaging; MNXR159750 (NADPH_dmg_h)
   H2O, water + NADPH -> (6S)-6beta-Hydroxy-1,4,5,6-tetrahydronicotinamide-adenine dinucleotide phosphate  (chloroplast)

62. L-cysteine:sulfur-acceptor sulfurtransferase (R11528), EC 2.8.1.7
   Cysteine + [Protein]-L-cysteine <-> L-Alanine + [Protein]-S-sulfanyl-L-cysteine  (chloroplast)
   Genes: LOC101250891

63. [enzyme]-S-sulfanylcysteine:sulfur-acceptor sulfurtransferase (R11529), EC 2.8.1.7
   [Protein]-L-cysteine + [Enzyme]-S-sulfanylcysteine <-> [Enzyme]-cysteine + [Protein]-S-sulfanyl-L-cysteine  (chloroplast)
   Genes: LOC101250891

64. R12689, EC 2.8.1.2
   Mercaptopyruvate + [Protein]-L-cysteine -> Pyruvate + H+, proton + [Protein]-S-sulfanyl-L-cysteine  (chloroplast)
   Note: Evidence and GPR from Uniprot or BRENDA

65. 5,10-methylenetetrahydrofolate:NADP+ oxidoreductase (R01220), EC 1.5.1.5
   NADP+ + 5,10-Methylenetetrahydrofolate <-> NADPH + 5,10-Methenyltetrahydrofolate  (chloroplast)
   Genes: LOC101258003

66. ATP:Sedoheptulose 7-phosphate 1-phosphotransferase (R01843), EC 2.7.1.11
   Adenosine 5-triphosphate + Sedoheptulose 7-phosphate -> Adenosine 5-diphosphate + H+, proton + Sedoheptulose 1,7-bisphosphate  (chloroplast)
   Genes: LOC101253771 or LOC101266704

67. dihydrosanguinarine:NAD+ oxidoreductase (R10798), EC 1.3.1.107
   NAD+ + Dihydrosanguinarine <-> NADH + Sanguinarine  (chloroplast)
   Genes: LOC101253410

68. dihydrosanguinarine:NADP+ oxidoreductase (R10799), EC 1.3.1.107
   NADP+ + Dihydrosanguinarine <-> NADPH + Sanguinarine  (chloroplast)
   Genes: LOC101253410

69. dihydrochelirubine:NAD+ oxidoreductase (R10800), EC 1.3.1.107
   NAD+ + Dihydrochelirubine <-> NADH + Chelirubine  (chloroplast)
   Genes: LOC101253410

70. dihydrochelirubine:NADP+ oxidoreductase (R10801), EC 1.3.1.107
   NADP+ + Dihydrochelirubine <-> NADPH + Chelirubine  (chloroplast)
   Genes: LOC101253410

71. geranylgeranyl-diphosphate:geranylgeranyl-diphosphate geranylgeranyltransferase (R07916), EC 2.5.1.32
   2 Geranylgeranyl_diphosphate -> 2 Diphosphate, Pyrophosphate + all-trans-Phytoene  (chloroplast)
   Genes: PSY [At5g17230]
   Note: Imported from aragem model, gpr from Uniprot

72. violaxanthin:ascorbate oxidoreductase (R10055), EC 1.23.5.1
   2 Ascorbate + Violaxanthin -> 2 H2O, water + 2 Dehydroascorbate + Zeaxanthin  (chloroplast)
   Genes: NPQ1 [At1g08550]
   Note: Imported from aragem model, gpr from Uniprot

73. Fe2+:NAD+ oxidoreductase; (R00092), EC 1.16.1.7
   NADH + 2 Fe3+ -> NAD+ + H+, proton + 2 Fe2+  (chloroplast)
   Genes: FRO7 [At5g49740]
   Note: Imported from aragem model, gpr from Uniprot

74. R07510, EC 1.14.99.-
   15-cis-Phytoene + 2 Plastoquinone-9 -> 9,9'-dicis-zeta-Carotene + 2 Plastoquinol-9  (chloroplast)
   Genes: NCED4 [At4g19170] or CCD1 [At3g63520]
   Note: Imported from aragem model, gpr from Uniprot; Modified to account for stoichiometry; Mechanism unknown

75. valine:(S)-3-methyl-2-oxopentanoate aminotransferase (R02200), EC 2.6.1.32
   L-Valine + (S)-3-Methyl-2-oxopentanoic acid -> H+, proton + 3-Methyl-2-oxobutanoate + L-Isoleucine  (chloroplast)
   Genes: unknown gene
   Note: Evidence and GPR from Uniprot or BRENDA

76. 2-acetolactate methylmutase (R03052), EC 5.4.99.3
   2-Acetolactate -> 3-Hydroxy-3-methyl-2-oxobutanoic acid  (chloroplast)
   Genes: GRMZM2G004382_T02.CDS or GRMZM2G004382_T01.CDS
   Note: Evidence and GPR from Uniprot or BRENDA